Exchange/demand reaction in Staphylococcus aureus subsp aureus H19
Subsystem of AGORA2 Staphylococcus aureus subsp aureus H19, a genome-scale metabolic model of Staphylococcus aureus subsp aureus H19, version 2.01. It holds 179 reactions and 111 genes.

1. Demand for ATP, Cytosolic
   ATP + H2O -> ADP + H+ + phosphate  (cytosol)

2. DNA replication
   -> DNA replication  (cytosol)
   Genes: unknown gene and (SAUG_RS19425 or SAUG_RS18830 or SAUG_RS18825 or SAUG_RS10180) and SAUG_RS14295 and SAUG_RS15995 and SAUG_RS08640 and SAUG_RS08635 and SAUG_RS10735 and SAUG_RS10695 and SAUG_RS18330 and SAUG_RS18335 and SAUG_RS14195 and SAUG_RS16580 and unknown gene and SAUG_RS16120 and SAUG_RS15630 and SAUG_RS15500 and unknown gene and SAUG_RS15635 and SAUG_RS16740 and SAUG_RS14855 and SAUG_RS08615 and SAUG_RS14860 and SAUG_RS08620

3. Protein biosynthesis
   -> Protein biosynthesis  (cytosol)
   Genes: SAUG_RS06095 and unknown genes and SAUG_RS06050 and SAUG_RS06185 and SAUG_RS06160 and SAUG_RS06025 and unknown gene and SAUG_RS14140 and SAUG_RS06060 and SAUG_RS11080 and SAUG_RS08610 and SAUG_RS18305 and SAUG_RS06145 and SAUG_RS08685 and SAUG_RS16340 and SAUG_RS16420 and SAUG_RS06150 and SAUG_RS06105 and SAUG_RS16410 and (SAUG_RS06120 or SAUG_RS14765) and SAUG_RS10185 and SAUG_RS10870 and SAUG_RS06175 and SAUG_RS06135 and SAUG_RS16570 and SAUG_RS13655 and SAUG_RS06170 and SAUG_RS06020 and SAUG_RS06165 and SAUG_RS19545 and SAUG_RS14230 and SAUG_RS06110 and SAUG_RS08655 and SAUG_RS13995 and SAUG_RS14420 and SAUG_RS11465 and SAUG_RS16830 and SAUG_RS12990 and SAUG_RS06100 and SAUG_RS16115 and SAUG_RS16270 and SAUG_RS10770 and SAUG_RS17050 and SAUG_RS16885 and SAUG_RS16550 and SAUG_RS16060 and (SAUG_RS15940 or SAUG_RS14760 or SAUG_RS20145) and SAUG_RS16470 and SAUG_RS14330 and SAUG_RS06090 and SAUG_RS13710 and SAUG_RS16555 and SAUG_RS11025 and (SAUG_RS10915 or SAUG_RS10910) and SAUG_RS06155 and SAUG_RS06070 and SAUG_RS06190 and SAUG_RS06180 and SAUG_RS15410 and SAUG_RS06125 and SAUG_RS11035 and unknown gene and SAUG_RS11075 and SAUG_RS11110 and SAUG_RS10175 and SAUG_RS18310 and SAUG_RS14100 and SAUG_RS13715 and SAUG_RS16335 and SAUG_RS14215 and SAUG_RS06140 and SAUG_RS11085 and SAUG_RS06065 and SAUG_RS11115 and SAUG_RS18315 and SAUG_RS06115

4. RNA transcription
   -> RNA transcription  (cytosol)
   Genes: SAUG_RS14190 and unknown gene and SAUG_RS14225 and SAUG_RS15425 and SAUG_RS08710 and SAUG_RS14385 and unknown gene and SAUG_RS06055 and SAUG_RS15990 and SAUG_RS08605 and SAUG_RS11095 and SAUG_RS08715 and SAUG_RS11100

Boundary reactions, cytosol, leaves the system: 4-Hydroxy-benzyl alcohol; 5-deoxyribose; 5-Methylthio-D-ribose; S-Adenosyl-4-methylthio-2-oxobutanoate; Hydroquinone; Sodium; Biotin; 5-Deoxyadenosine; teichuronic acid (GlcA + GalNac, 45 repeating unit).

Boundary reactions, cytosol, both ways: 4,5-dihydroxy-2,3-pentanedione; Produced biomass; Peptidoglycan polymer (n-1 subunits); Sulfur.

Boundary reactions, extracellular space, both ways: 2-Oxobutanoate; 4-Amino-5-hydroxymethyl-2-methylpyrimidine; 5-Aminosalicylic Acid (Mesalamine); Acetate; N-Acetyl-5-Aminosalicylic Acid; Acetaldehyde; N-acetyl-D-glucosamine; N-Acetylisoniazid; N-acetylneuraminate; (R)-Acetoin; Adenine; Adenosine; Adenosylcobalamin; 2-Oxoglutarate; D-alanine; L-alanine; L-alanyl-L-aspartate; L-alanyl-L-glutamine; L-alanyl-L-glutamate; L-alanylglycine; L-alanyl-L-histidine; L-alanyl-L-leucine; L-alanyl-L-threonine; L-arabinose; Arbutin; L-arginine; Arsenobetaine; arsenite; arsenate; L-aspartate; Biotin; benzoate; Benzamide; calcium(2+); Cob(I)alamin; Cadmium; L-cysteinylglycine; Choline; Choline sulfate; Citrate; Chloride; Carbon dioxide; Co2+; L-Carnitine; crotonobetaine; Cu2+; L-cysteine; Cytidine; 2-deoxyadenosine; Deoxycytidine; Gemcitabine; 2,2-Difluorodeoxyuridine; Deoxyguanosine; Diacetyl; Deoxyinosine; 2-deoxy-D-ribose; Deoxyuridine; Ethanol; formaldehyde; Fe2+; Fe3+; Ferrichrome; Folate; Formate; D-Fructose; L-Fucose 1-phosphate; D-Glucose 6-phosphate; D-Galactose; galactitol; D-Glucosamine; gamma-butyrobetaine; D-glucose; D-gluconate; L-glutamine; L-glutamate; Glycine; Glycyl-L-asparagine; Glycyl-L-aspartate; glycine betaine; Glycerol; Glycerol 3-phosphate; Gly-Cys; Glycyl-L-glutamine; Glycyl-L-glutamate; Glycylleucine; Glycyl-L-methionine; Glycylphenylalanine; Glycylproline; Glycyl-L-tyrosine; proton; Water; Hydrogen sulfide; Hg2+; L-histidine; L-isoleucine; Inosine; Isoniazid; potassium; D-lactate; L-lactate; Lactose; L-leucine; L-lysine; L-malate; Maltose; Maltohexaose; maltotriose; D-Mannose; D-Mannose 6-phosphate; methanol; D-Methionine; L-methionine; L-methionyl-L-alanine; L-methionine-R-sulfoxide; L-Methionine Sulfoxide; magnesium; Mn2+; D-Mannitol; Menaquinone 7; Menaquinone 8; Nitrous oxide; Sodium; Nicotinate; Nicotinamide; Ammonium; nickel; Nitric oxide; Nitrite; Nitrate; O2; Ornithine; Lead; Protoheme; hydrogenphosphate; Pimelate; (R)-Pantothenate; Diphosphate; L-proline; Putrescine; R406; R788 (Fostamatinib); D-ribose; Riboflavin; Salicin; D-glucitol; D-serine; L-serine; sulfate; Spermidine; Succinate.

Boundary reactions, extracellular space, both ways: Sucrose; Thiamin; Thymidine; trimethylamine; Trimethylamine N-oxide; Trehalose; uracil; Urea; Uridine; L-valine; Xanthine; Zinc.